Squalene and cholesterol synthesis in Streptococcus pneumoniae MNZ41
Subsystem of AGORA2 Streptococcus pneumoniae MNZ41, a genome-scale metabolic model of Streptococcus pneumoniae MNZ41, version 2.01. It holds 5 reactions and 5 genes.

- CoA + H+ + Hydroxymethylglutaryl-CoA <=> Acetoacetyl-CoA + Acetyl-CoA + H2O in the cytosol. Hydroxymethylglutaryl CoA synthase (EC 2.3.3.10), encoded by SP6UMMC_RS0102720. MetaNetX MNXR100660.
- ATP + (R)-mevalonate => (R)-5-phosphonatomevalonate(3-) + ADP + H+ in the cytosol. Mevalonate Kinase (ATP) Cytosol, encoded by SP6UMMC_RS0105280. MetaNetX MNXR3507.
- (R)-5-phosphonatomevalonate(3-) + ATP => (R)-5-Diphosphomevalonate + ADP in the cytosol. Phosphomevalonate Kinase, Cytosol, encoded by SP6UMMC_RS0105270. MetaNetX MNXR69766.
- (R)-5-Diphosphomevalonate + ATP => ADP + CO2 + Isopentenyl diphosphate + phosphate in the cytosol. Diphosphomevalonate Decarboxylase, Cytosol, encoded by SP6UMMC_RS0105275. MetaNetX MNXR68753.
- Isopentenyl diphosphate <=> Dimethylallyl diphosphate in the cytosol. Isopentenyl-Diphosphate D-Isomerase (EC 5.3.3.2), encoded by SP6UMMC_RS0105265. Rhea 23287; KEGG R01123; MetaNetX MNXR100796.